Lactobacillus casei UW4 (Tjmoutinho/Lactobacillus): Amino sugar and nucleotide sugar metabolism
Organism: Lacticaseibacillus casei UW4
13 reactions and 13 genes.
The model file names no subsystems; reactions are grouped by the subsystem or pathway that their identifiers have in BiGG, VMH, KEGG or MetaCyc, so a group may be only a fragment of its pathway.

1. CDP-3,6-dideoxy-D-glucose 2-epimerase, EC 5.1.3.10
   CDPparatose <=> CDPtyvelose  (cytosol)
   Genes: 1051661_._4_._peg_._379

2. N-Acetyl-D-glucosamine 1-phosphate 1,6-phosphomutase, EC 5.4.2.3
   N-Acetyl-D-glucosamine 6-phosphate <=> N-Acetyl-D-glucosamine1-phosphate  (cytosol)
   Genes: 1051661_._4_._peg_._2276

3. UTP:N-acetyl-alpha-D-glucosamine-1-phosphate uridylyltransferase, EC 2.7.7.23
   UTP + N-Acetyl-D-glucosamine1-phosphate <=> PPi + UDP-N-acetylglucosamine  (cytosol)
   Genes: (1051661_._4_._peg_._1834 and 1051661_._4_._peg_._1834) or 1051661_._4_._peg_._404

4. UDP-N-acetyl-D-glucosamine 2-epimerase, EC 3.2.1.183, 5.1.3.14
   H2O + UDP-N-acetylglucosamine => UDP + N-Acetyl-D-mannosamine  (cytosol)
   Genes: 1051661_._4_._peg_._379

5. UDP-N-acetyl-D-glucosamine 4-epimerase, EC 5.1.3.2, 5.1.3.7
   UDP-N-acetylglucosamine <=> UDP-N-acetyl-D-galactosamine  (cytosol)
   Genes: 1051661_._4_._peg_._1965 or 1051661_._4_._peg_._384

6. UDP-N-acetyl-D-glucosamine 2-epimerase, EC 5.1.3.14
   UDP-N-acetylglucosamine <=> UDP-N-acetyl-D-mannosamine  (cytosol)
   Genes: 1051661_._4_._peg_._379

7. Phosphoenolpyruvate:UDP-N-acetyl-D-glucosamine 1-carboxyvinyl-transferase, EC 2.5.1.7
   UDP-N-acetylglucosamine + Phosphoenolpyruvate <=> Phosphate + UDP-N-acetylglucosamine enolpyruvate  (cytosol)
   Genes: 1051661_._4_._peg_._2295

8. UDP-N-acetylmuramate:NADP+ oxidoreductase, EC 1.1.1.158, 1.3.1.98
   NADP + UDP-MurNAc <=> NADPH + H+ + UDP-N-acetylglucosamine enolpyruvate  (cytosol)
   Genes: 1051661_._4_._peg_._1870

9. N-Acetyl-D-glucosamine-6-phosphate amidohydrolase, EC 3.5.1.25
   H2O + N-Acetyl-D-glucosamine 6-phosphate <=> Acetate + D-Glucosamine phosphate  (cytosol)
   Genes: 1051661_._4_._peg_._1782

10. D-glucosamine-6-phosphate aminohydrolase (ketol isomerizing), EC 3.5.99.6
   H2O + D-Glucosamine phosphate => NH3 + D-fructose-6-phosphate  (cytosol)
   Genes: 1051661_._4_._peg_._2185

11. D-Glucosamine 1-phosphate 1,6-phosphomutase, EC 5.4.2.10
   D-Glucosamine1-phosphate <=> D-Glucosamine phosphate  (cytosol)
   Genes: 1051661_._4_._peg_._1046 or 1051661_._4_._peg_._1853

12. Acetyl-CoA:D-glucosamine-1-phosphate N-acetyltransferase, EC 2.3.1.157
   Acetyl-CoA + D-Glucosamine1-phosphate => CoA + H+ + N-Acetyl-D-glucosamine1-phosphate  (cytosol)
   Genes: 1051661_._4_._peg_._1834 and 1051661_._4_._peg_._1834

13. ATP:D-galacturonate 1-phosphotransferase, EC 2.7.1.44
   ATP + D-Galacturonate <=> ADP + H+ + D-Galacturonate 1-phosphate  (cytosol)
   Genes: 1051661_._4_._peg_._416

Genes: 1051661_._4_._peg_._379, 1051661_._4_._peg_._1965, 1051661_._4_._peg_._384, 1051661_._4_._peg_._2276, 1051661_._4_._peg_._1782, 1051661_._4_._peg_._2185, 1051661_._4_._peg_._1870, 1051661_._4_._peg_._2295, 1051661_._4_._peg_._1834, 1051661_._4_._peg_._416, 1051661_._4_._peg_._1046, 1051661_._4_._peg_._1853, 1051661_._4_._peg_._404